Pentose phosphate pathway in Thermovibrio ammonificans (strain DSM 15698 / JCM 12110 / HB-1)
Subsystem of Path2Models BMID000000141844, a genome-scale metabolic model of Thermovibrio ammonificans (strain DSM 15698 / JCM 12110 / HB-1). It holds 15 reactions and 21 genes.
The model assigns no subsystems; reactions are grouped by the KEGG pathway of their KEGG reaction, so a group may be only a fragment of its pathway. Arrows are two-way because the pipeline did not curate directions.

1. D-fructose-1,6-bisphosphate D-glyceraldehyde-3-phosphate-lyase (glycerone-phosphate-forming), EC 4.1.2.13
   D-fructofuranose 1,6-bisphosphate(4-) <=> D-glyceraldehyde 3-phosphate + glycerone phosphate  (intracellular)
   Genes: Theam_0441 or MetaCyc_GI3X_459_MONOMER
   KEGG R01068, R01070

2. 2-deoxy-D-ribose-5-phosphate acetaldehyde-lyase (D-glyceraldehyde-3-phosphate-forming), EC 4.1.2.4
   D-glyceraldehyde 3-phosphate + acetaldehyde <=> 2-deoxy-D-ribofuranose 5-phosphate(2-)  (intracellular)
   Genes: Theam_1195 or MetaCyc_GI3X_1225_MONOMER
   KEGG R01066

3. 2-deoxy-D-ribose 1-phosphate 1,5-phosphomutase, EC 5.4.2.7
   2-deoxy-alpha-D-ribose 1-phosphate(2-) <=> 2-deoxy-D-ribofuranose 5-phosphate(2-)  (intracellular)
   Genes: MetaCyc_GI3X_1313_MONOMER
   KEGG R02749

4. Sedoheptulose-7-phosphate:D-glyceraldehyde-3-phosphate glycolaldehyde transferase, EC 2.2.1.1
   sedoheptulose 7-phosphate(2-) + D-glyceraldehyde 3-phosphate <=> D-xylulose 5-phosphate(2-) + D-ribose 5-phosphate  (intracellular)
   Genes: Theam_0147 or Theam_0148 or MetaCyc_GI3X_150_MONOMER
   KEGG R01641

5. ATP:D-ribose-5-phosphate diphosphotransferase, EC 2.7.6.1
   H(+) + AMP + 5-phosphoribosyl diphosphate <=> ATP + D-ribose 5-phosphate  (intracellular)
   Genes: Theam_0386 or MetaCyc_GI3X_403_MONOMER
   KEGG R01049

6. D-ribose-5-phosphate aldose-ketose-isomerase, EC 5.3.1.20, 5.3.1.6
   D-ribulose 5-phosphate(2-) <=> D-ribose 5-phosphate  (intracellular)
   Genes: Theam_1218 or MetaCyc_GI3X_1249_MONOMER
   KEGG R01056

7. D-Ribulose-5-phosphate 3-epimerase, EC 5.1.3.1
   D-xylulose 5-phosphate(2-) <=> D-ribulose 5-phosphate(2-)  (intracellular)
   Genes: Theam_0385 or MetaCyc_GI3X_402_MONOMER
   KEGG R01529

8. D-Fructose 6-phosphate:D-glyceraldehyde-3-phosphate glycolaldehyde transferase, EC 2.2.1.1
   D-xylulose 5-phosphate(2-) + D-erythrose 4-phosphate(2-) <=> D-glyceraldehyde 3-phosphate + beta-D-fructofuranose 6-phosphate(2-)  (intracellular)
   Genes: Theam_0147 or Theam_0148
   KEGG R01067, R01830

9. sedoheptulose-7-phosphate:D-glyceraldehyde-3-phosphate glyceronetransferase, EC 2.2.1.2
   D-erythrose 4-phosphate(2-) + beta-D-fructofuranose 6-phosphate(2-) <=> sedoheptulose 7-phosphate(2-) + D-glyceraldehyde 3-phosphate  (intracellular)
   Genes: Theam_1301 or MetaCyc_GI3X_1333_MONOMER
   KEGG R01827, R08575

10. D-glyceraldehyde 3-phosphate:NADP+ oxidoreductase, EC 1.2.1.9
   H2O + NADP(+) + D-glyceraldehyde 3-phosphate <=> 2 H(+) + 3-phospho-D-glycerate + NADPH  (intracellular)
   Genes: Theam_0376
   KEGG R01058

11. D-Fructose-1,6-bisphosphate 1-phosphohydrolase, EC 3.1.3.11
   H2O + D-fructofuranose 1,6-bisphosphate(4-) <=> beta-D-fructofuranose 6-phosphate(2-) + phosphate  (intracellular)
   Genes: Theam_1323 or MetaCyc_GI3X_1356_MONOMER
   KEGG R00762, R04780

12. alpha-D-Glucose 6-phosphate ketol-isomerase, EC 5.3.1.9
   beta-D-fructofuranose 6-phosphate(2-) <=> alpha-D-glucose 6-phosphate(2-)  (intracellular)
   Genes: Theam_0974
   KEGG R02740

13. alpha-D-Glucose 6-phosphate ketol-isomerase, EC 5.1.3.15, 5.3.1.9
   alpha-D-glucose 6-phosphate(2-) <=> beta-D-glucose 6-phosphate(2-)  (intracellular)
   Genes: Theam_0974
   KEGG R02739

14. ATP:D-fructose-6-phosphate 1-phosphotransferase, EC 2.7.1.11
   H(+) + D-fructofuranose 1,6-bisphosphate(4-) + ADP <=> ATP + beta-D-fructofuranose 6-phosphate(2-)  (intracellular)
   Genes: Theam_1323 or MetaCyc_GI3X_1593_MONOMER
   KEGG R00756, R04779

15. ADP:D-fructose-6-phosphate 1-phosphotransferase, EC 2.7.1.146
   H(+) + AMP + D-fructofuranose 1,6-bisphosphate(4-) <=> ADP + beta-D-fructofuranose 6-phosphate(2-)  (intracellular)
   Genes: Theam_1323
   KEGG R05805, R09084

Genes: Theam_0441, MetaCyc_GI3X_459_MONOMER, Theam_1323, MetaCyc_GI3X_1356_MONOMER, Theam_0974, Theam_1195, MetaCyc_GI3X_1225_MONOMER, Theam_0386, MetaCyc_GI3X_403_MONOMER, Theam_0147, Theam_0148, MetaCyc_GI3X_150_MONOMER, Theam_1218, MetaCyc_GI3X_1249_MONOMER, Theam_0385, MetaCyc_GI3X_402_MONOMER, Theam_1301, MetaCyc_GI3X_1333_MONOMER, Theam_0376, MetaCyc_GI3X_1593_MONOMER, MetaCyc_GI3X_1313_MONOMER